2676752.3 (emmamglass/bacterialvaginosis_interactions): Glyoxylate and dicarboxylate metabolism
Organism: Bifidobacteriaceae bacterium NR044
3 reactions and 3 genes.
The model file names no subsystems; reactions are grouped by the subsystem or pathway that their identifiers have in BiGG, VMH, KEGG or MetaCyc, so a group may be only a fragment of its pathway.
Gene identifiers with a prefix, such as cgy:CGLY_10085, appear to be sequence matches in KEGG and can belong to other species.

1. Phosphoglycolate Phosphatase, Glyoxysomal (rxn35247_c), EC 3.1.3.18
   2-Phosphoglycolate + H2O → Glycolate + Phosphate  (cytosol)
   Genes: cgy:CGLY_10085 or gva:HMPREF0424_0795

2. Formyltetrahydrofolate Hydrolase (rxn32194_c), EC 3.5.1.10
   H2O + 10-Formyltetrahydrofolate ⇌ Formate + H+ + Tetrahydrofolate  (cytosol)
   Genes: hje:HacjB3_04890

3. 3-Oxalomalate Glyoxylate-Lyase (Oxaloacetate-Forming) (rxn00334_c), EC 4.1.3.13
   3-Oxalomalate ⇌ Oxaloacetate + Glyoxalate  (cytosol)

Genes: cgy:CGLY_10085, gva:HMPREF0424_0795, hje:HacjB3_04890